Cardiolipin Biosynthesis CL(18:2(9Z,12Z)/18:2(9Z,12Z)/22:5(7Z,10Z,13Z,16Z,19Z)/18:1(11Z)) (SMP0094906, PW095927)

Organism: Rattus norvegicus
Category: Metabolic

Description
Cardiolipin (CL) is an important component of the inner mitochondrial membrane where it constitutes about 20% of the total lipid composition. It is essential for the optimal function of numerous enzymes that are involved in mitochondrial energy metabolism (Wikipedia). Cardiolipin biosynthesis occurs mainly in the mitochondria, but there also exists an alternative synthesis route for CDP-diacylglycerol that takes place in the endoplasmic reticulum. This second route may supplement this pathway. All membrane-localized enzymes are coloured dark green in the image. First, dihydroxyacetone phosphate (or glycerone phosphate) from glycolysis is used by the cytosolic enzyme glycerol-3-phosphate dehydrogenase [NAD(+)] to synthesize sn-glycerol 3-phosphate. Second, the mitochondrial outer membrane enzyme glycerol-3-phosphate acyltransferase esterifies an acyl-group to the sn-1 position of sn-glycerol 3-phosphate to form 1-acyl-sn-glycerol 3-phosphate (lysophosphatidic acid or LPA). Third, the enzyme 1-acyl-sn-glycerol-3-phosphate acyltransferase converts LPA into phosphatidic acid (PA or 1,2-diacyl-sn-glycerol 3-phosphate) by esterifying an acyl-group to the sn-2 position of the glycerol backbone. PA is then transferred to the inner mitochondrial membrane to continue cardiolipin synthesis. Fourth, magnesium-dependent phosphatidate cytidylyltransferase catalyzes the conversion of PA into CDP-diacylglycerol. Fifth, CDP-diacylglycerol--glycerol-3-phosphate 3-phosphatidyltransferase synthesizes phosphatidylglycerophosphate (PGP). Sixth, phosphatidylglycerophosphatase and protein-tyrosine phosphatase dephosphorylates PGP to form phosphatidylglycerol (PG). Last, cardiolipin synthase catalyzes the synthesis of cardiolipin by transferring a phosphatidyl group from a second CDP-diacylglycerol to PG. It requires a divalent metal cation cofactor.

Reactions
1. NADH + Dihydroxyacetone phosphate + Hydrogen Ion => NAD + Glycerol 3-phosphate; catalyst: Glycerol-3-phosphate dehydrogenase [NAD(+)], cytoplasmic (Gpd1l)
2. Linoleoyl-CoA + Glycerol 3-phosphate => Coenzyme A + LPA(18:2(9Z,12Z)/0:0); catalyst: Glycerol-3-phosphate acyltransferase 2, mitochondrial (Gpat2)
3. Linoleoyl-CoA + LPA(18:2(9Z,12Z)/0:0) => Coenzyme A + PA(18:2(9Z,12Z)/18:2(9Z,12Z)); catalyst: 1-acylglycerol-3-phosphate O-acyltransferase 1
4. Transport: PA(18:2(9Z,12Z)/18:2(9Z,12Z)) [Mitochondrial Outer Membrane] => PA(18:2(9Z,12Z)/18:2(9Z,12Z)) [Mitochondrial Inner Membrane]
5. Cytidine triphosphate + PA(18:2(9Z,12Z)/18:2(9Z,12Z)) => CDP-DG(18:2(9Z,12Z)/18:2(9Z,12Z)) + Pyrophosphate; catalyst: Phosphatidate cytidylyltransferase (Cds2); EC 2.7.7.41
6. CDP-DG(18:2(9Z,12Z)/18:2(9Z,12Z)) + Glycerol 3-phosphate => Cytidine monophosphate + PGP(18:2(9Z,12Z)/18:2(9Z,12Z)); catalyst: CDP-diacylglycerol--glycerol-3-phosphate 3-phosphatidyltransferase (Pgs1); EC 2.7.8.5
7. Water + PGP(18:2(9Z,12Z)/18:2(9Z,12Z)) => Phosphate + PG(18:2(9Z,12Z)/18:2(9Z,12Z)); catalyst: Phosphatidylglycerophosphatase and protein-tyrosine phosphatase 1 (Ptpmt1)
8. CDP-DG(22:5(7Z,10Z,13Z,16Z,19Z)/18:1(11Z)) + PG(18:2(9Z,12Z)/18:2(9Z,12Z)) => Cytidine monophosphate + CL(18:2(9Z,12Z)/18:2(9Z,12Z)/22:5(7Z,10Z,13Z,16Z,19Z)/18:1(11Z)); catalyst: Cardiolipin synthase (CMP-forming) (Crls1)

Linked pathways
Glycolysis via Dihydroxyacetone phosphate

Proteins
Phosphatidate cytidylyltransferase (Cds2, G3V8W2); Phosphatidylglycerophosphatase and protein-tyrosine phosphatase 1 (Ptpmt1, G3V7B6); CDP-diacylglycerol--glycerol-3-phosphate 3-phosphatidyltransferase (Pgs1, D4A5W8); Cardiolipin synthase (CMP-forming) (Crls1, Q5U2V5); Glycerol-3-phosphate dehydrogenase [NAD(+)] (Gpd1l, D3ZAP9); Glycerol-3-phosphate acyltransferase 2, mitochondrial (Gpat2, D3ZI76); 1-acylglycerol-3-phosphate O-acyltransferase 1

Metabolites
CDP-DG(18:2(9Z,12Z)/18:2(9Z,12Z)); CDP-DG(22:5(7Z,10Z,13Z,16Z,19Z)/18:1(11Z)); CL(18:2(9Z,12Z)/18:2(9Z,12Z)/22:5(7Z,10Z,13Z,16Z,19Z)/18:1(11Z)); Coenzyme A; Cytidine monophosphate; Cytidine triphosphate; Dihydroxyacetone phosphate; Glycerol 3-phosphate; Hydrogen Ion; LPA(18:2(9Z,12Z)/0:0); Linoleoyl-CoA; NAD; NADH; PA(18:2(9Z,12Z)/18:2(9Z,12Z)); PG(18:2(9Z,12Z)/18:2(9Z,12Z)); PGP(18:2(9Z,12Z)/18:2(9Z,12Z)); Phosphate; Pyrophosphate; Water